One subsystem of GCA_002925905.1 (dienerlab/2026_strain_course), a genome-scale metabolic model of an organism or community that the file does not name: 12 reactions and 11 genes.

1. glutamate racemase, EC 5.1.1.3
   L-Glutamate ⇌ D-Glutamate  (cytosol)
   Genes: PRDB01000001_1_375 or PRDB01000004_1_66 or PRDB01000015_1_111

2. UDP-N-acetylmuramoyl-L-alanine:D-glutamate ligase(ADP-forming), EC 6.3.2.9
   ATP + D-Glutamate + UDP-N-acetylmuramoyl-L-alanine → Phosphate + H+ + ADP + UDP-N-acetylmuramoyl-L-alanyl-D-glutamate  (cytosol)
   Genes: PRDB01000001_1_1052

3. UDP-N-acetylmuramoyl-L-alanyl-D-glutamate:L-lysine gamma-ligase (ADP-forming), EC 6.3.2.7
   ATP + L-Lysine + UDP-N-acetylmuramoyl-L-alanyl-D-glutamate → Phosphate + H+ + ADP + UDP-N-acetylmuramoyl-L-alanyl-D-glutamyl-L-lysine  (cytosol)
   Genes: PRDB01000001_1_1049

4. UDP-N-acetylmuramoyl-L-alanyl-D-glutamyl-L-lysine:alanyl-D-alanine ligase (ADP-forming), EC 6.3.2.10
   ATP + Ala-Ala + UDP-N-acetylmuramoyl-L-alanyl-D-glutamyl-L-lysine → Phosphate + H+ + ADP + UDP-N-acetylmuramoyl-L-alanyl-D-glutamyl-L-lysyl-D-alanyl-D-alanine  (cytosol)
   Genes: PRDB01000001_1_1050

5. UDP-N-acetylmuramoyl-L-alanyl-D-glutamate:L-lysine ligase, EC 6.3.2.7
   ATP + L-Lysine + UDP-N-acetylmuramoyl-L-alanyl-D-glutamate → Phosphate + H+ + ADP + UDP-N-acetylmuramoyl-L-alanyl-gamma-D-glutamyl-L-lysine  (cytosol)
   Genes: PRDB01000001_1_1049

6. UDP-N-acetylmuramoyl-L-alanyl-D-glutamyl-L-lysine:alanyl-D-alanine, EC 6.3.2.10
   ATP + Ala-Ala + UDP-N-acetylmuramoyl-L-alanyl-gamma-D-glutamyl-L-lysine → Phosphate + H+ + ADP + UDPMurAc(oyl-L-Ala-D-gamma-Glu-L-Lys-D-Ala-D-Ala)  (cytosol)
   Genes: PRDB01000001_1_1050

7. Phosphoenolpyruvate:UDP-N-acetyl-D-glucosamine 1-carboxyvinyl-transferase, EC 2.5.1.7
   Phosphoenolpyruvate + UDP-N-acetylglucosamine → Phosphate + UDP-N-acetylglucosamine enolpyruvate  (cytosol)
   Genes: PRDB01000004_1_237

8. UDP-N-acetylmuramate:NADP+ oxidoreductase, EC 1.3.1.98
   H+ + NADH + UDP-N-acetylglucosamine enolpyruvate → NAD + UDP-MurNAc  (cytosol)
   Genes: PRDB01000001_1_460

9. UDP-N-acetylmuramate:L-alanine ligase (ADP-forming), EC 6.3.2.8
   ATP + L-Alanine + UDP-MurNAc → Phosphate + H+ + ADP + UDP-N-acetylmuramoyl-L-alanine  (cytosol)
   Genes: PRDB01000001_1_1055

10. UDP-N-acetylmuramate:NADP+ oxidoreductase, EC 1.3.1.98
   H+ + NADPH + UDP-N-acetylglucosamine enolpyruvate → NADP + UDP-MurNAc  (cytosol)
   Genes: PRDB01000001_1_460

11. D-AlanineD-Alanine ligase (ADP-forming), EC 6.3.2.4
   ATP + 2 D-Alanine → Phosphate + H+ + ADP + Ala-Ala  (cytosol)
   Genes: PRDB01000001_1_1056 or PRDB01000010_1_13

12. UDP-N-acetylmuramoyl-L-alanyl-D-glutamyl-meso-2,6-diaminoheptanedioate:D-alanyl-D-alanine ligase(ADP-forming), EC 6.3.2.10
   ATP + Ala-Ala + UDP-N-acetylmuramoyl-L-alanyl-D-gamma-glutamyl-meso-2-6-diaminopimelate → Phosphate + H+ + ADP + UDP-N-acetylmuramoyl-L-alanyl-D-glutamyl-6-carboxy-L-lysyl-D-alanyl- D-alanine  (cytosol)
   Genes: PRDB01000001_1_1050

Genes: PRDB01000001_1_375, PRDB01000004_1_66, PRDB01000015_1_111, PRDB01000004_1_237, PRDB01000001_1_1056, PRDB01000010_1_13, PRDB01000001_1_1052, PRDB01000001_1_1049, PRDB01000001_1_460, PRDB01000001_1_1055, PRDB01000001_1_1050

Subsystem: UDP-N-acetylmuramoyl-pentapeptide biosynthesis II (lysine-containing)